A KEGG organism pathway
Organism: Isosphaera pallida (Prokaryotes > Bacteria > Planctomycetota > Isosphaera) (part 2 of 2)
Genes are placed on KEGG's reference pathway by orthology. The organism may not use every step.

Reaction sequence 15 (genes listed for only part of it):
5) 2-[(2R,5Z)-2-Carboxy-4-methylthiazol-5(2H)-ylidene]ethyl phosphate => 2-(2-Carboxy-4-methylthiazol-5-yl)ethyl phosphate. Reaction R09977. No gene is listed for this step.
6) New starting compound: Aminoimidazole ribotide => 4-Amino-2-methyl-5-(phosphooxymethyl)pyrimidine. Aminoimidazole ribotide + S-Adenosyl-L-methionine <=> 4-Amino-2-methyl-5-(phosphooxymethyl)pyrimidine + 5'-Deoxyadenosine + L-Methionine + Formate + CO (R03472, EC 4.1.99.17). Catalysed by phosphomethylpyrimidine synthase: Isop_0880.
7) 4-Amino-2-methyl-5-(phosphooxymethyl)pyrimidine => 4-Amino-5-hydroxymethyl-2-methylpyrimidine diphosphate. ATP + 4-Amino-2-methyl-5-(phosphooxymethyl)pyrimidine <=> ADP + 4-Amino-5-hydroxymethyl-2-methylpyrimidine diphosphate (R04509, EC 2.7.4.7). Catalysed by hydroxymethylpyrimidine/phosphomethylpyrimidine kinase: Isop_2027.
8) 4-Amino-5-hydroxymethyl-2-methylpyrimidine diphosphate + 2-(2-Carboxy-4-methylthiazol-5-yl)ethyl phosphate => Thiamin monophosphate. 4-Amino-5-hydroxymethyl-2-methylpyrimidine diphosphate + 2-(2-Carboxy-4-methylthiazol-5-yl)ethyl phosphate <=> Thiamin monophosphate + Diphosphate + CO2 (R10712, EC 2.5.1.3). Catalysed by thiamine-phosphate pyrophosphorylase: Isop_2901.
9) Thiamin monophosphate => Thiamin diphosphate. ATP + Thiamin monophosphate <=> ADP + Thiamin diphosphate (R00617, EC 2.7.4.16). Catalysed by thiamine-monophosphate kinase: Isop_1440.

Reaction sequence 16 (genes listed for only part of it):
1) Chorismate => 3-[(1-Carboxyvinyl)oxy]benzoate. Chorismate <=> 3-[(1-Carboxyvinyl)oxy]benzoate + H2O (R10666, EC 4.2.1.151). Catalysed by chorismate dehydratase: Isop_1164.
2) 3-[(1-Carboxyvinyl)oxy]benzoate => 6-Amino-6-deoxyfutalosine. S-Adenosyl-L-methionine + 3-[(1-Carboxyvinyl)oxy]benzoate + H2O <=> 6-Amino-6-deoxyfutalosine + L-Methionine + HCO3- (R10667, EC 2.5.1.120). Catalysed by aminodeoxyfutalosine synthase: Isop_1895.
3) 6-Amino-6-deoxyfutalosine => Futalosine. 6-Amino-6-deoxyfutalosine + H2O <=> Futalosine + Ammonia (R10695, EC 3.5.4.40). Catalysed by aminodeoxyfutalosine deaminase: Isop_1172.
4) Futalosine => Dehypoxanthine futalosine. Reaction R08587. No gene is listed for this step.
5) Dehypoxanthine futalosine => Cyclic dehypoxanthine futalosine. Dehypoxanthine futalosine + S-Adenosyl-L-methionine <=> Cyclic dehypoxanthine futalosine + 5'-Deoxyadenosine + L-Methionine (R08588, EC 1.21.98.1). Catalysed by cyclic dehypoxanthinyl futalosine synthase: Isop_1165.
6) Cyclic dehypoxanthine futalosine => 1,4-Dihydroxy-6-naphthoate. Cyclic dehypoxanthine futalosine <=> 1,4-Dihydroxy-6-naphthoate + Glycerone (R08589, EC 4.1.99.29). Catalysed by 5,8-dihydroxy-2-naphthoate synthase: Isop_3425.

Reaction sequence 17 (genes listed for only part of it):
1) L-Valine <=> 3-Methyl-2-oxobutanoic acid. L-Valine + 2-Oxoglutarate <=> 3-Methyl-2-oxobutanoic acid + L-Glutamate (R01214, EC 2.6.1.42). Catalysed by branched-chain amino acid aminotransferase: Isop_1176, Isop_2674.
2) 3-Methyl-2-oxobutanoic acid => 2-Dehydropantoate. 5,10-Methylenetetrahydrofolate + 3-Methyl-2-oxobutanoic acid + H2O <=> Tetrahydrofolate + 2-Dehydropantoate (R01226, EC 2.1.2.11). Catalysed by 3-methyl-2-oxobutanoate hydroxymethyltransferase: Isop_1866.
3) 2-Dehydropantoate => (R)-Pantoate. Reaction R02472. No gene is listed for this step.
4) New starting compound: L-Aspartate => beta-Alanine. L-Aspartate <=> beta-Alanine + CO2 (R00489, EC 4.1.1.11). Catalysed by aspartate 1-decarboxylase: Isop_0884.
5) (R)-Pantoate + beta-Alanine => Pantothenate. ATP + (R)-Pantoate + beta-Alanine <=> AMP + Diphosphate + Pantothenate (R02473, EC 6.3.2.1). Catalysed by pantoate--beta-alanine ligase: Isop_0885.

Reaction sequence 18 (genes listed for only part of it):
1) GTP => (8S)-3',8-Cyclo-7,8-dihydroguanosine 5'-triphosphate. GTP + S-Adenosyl-L-methionine + Reduced acceptor <=> (8S)-3',8-Cyclo-7,8-dihydroguanosine 5'-triphosphate + 5'-Deoxyadenosine + L-Methionine + Acceptor (R09394, EC 4.1.99.22). Catalysed by GTP 3',8-cyclase: Isop_3006.
2) (8S)-3',8-Cyclo-7,8-dihydroguanosine 5'-triphosphate => Precursor Z. (8S)-3',8-Cyclo-7,8-dihydroguanosine 5'-triphosphate + H2O <=> Precursor Z + Diphosphate (R11372, EC 4.6.1.17). Catalysed by cyclic pyranopterin monophosphate synthase: Isop_0270.
3) Precursor Z => Molybdopterin. Reaction R09395. No gene is listed for this step.
4) Molybdopterin => Adenylated molybdopterin. ATP + Molybdopterin <=> Diphosphate + Adenylated molybdopterin (R09726, EC 2.7.7.75). Catalysed by molybdopterin adenylyltransferase: Isop_1676.
5) Adenylated molybdopterin => Molybdoenzyme molybdenum cofactor. Adenylated molybdopterin + Molybdate <=> Molybdoenzyme molybdenum cofactor + AMP + H2O (R09735, EC 2.10.1.1). Catalysed by molybdopterin molybdotransferase: Isop_1255, Isop_1559, Isop_3431.

Reaction sequence 19 (genes listed for only part of it):
1) D-Glyceraldehyde 3-phosphate => (5-Formylfuran-3-yl)methyl phosphate. (5-Formylfuran-3-yl)methyl phosphate + Orthophosphate + 2 H2O <=> 2 D-Glyceraldehyde 3-phosphate (R10935, EC 4.2.3.153). Catalysed by (5-formylfuran-3-yl)methyl phosphate synthase: Isop_2173.
2) (5-Formylfuran-3-yl)methyl phosphate => [5-(Aminomethyl)furan-3-yl]methyl phosphate. Reaction R11038. No gene is listed for this step.
3) [5-(Aminomethyl)furan-3-yl]methyl phosphate => [5-(Aminomethyl)furan-3-yl]methyl diphosphate. [5-(Aminomethyl)furan-3-yl]methyl phosphate + ATP <=> [5-(Aminomethyl)furan-3-yl]methyl diphosphate + ADP (R11039, EC 2.7.4.31). Catalysed by 5-(aminomethyl)-3-furanmethanol phosphate kinase: Isop_3534.
4) New starting compound: L-Tyrosine => Tyramine. Reaction R00736. No gene is listed for this step.
5) Tyramine => gamma-Glutamyltyramine. Reaction R10902. No gene is listed for this step.
6) [5-(Aminomethyl)furan-3-yl]methyl diphosphate + gamma-Glutamyltyramine => (4-{4-[2-(gamma-L-Glutamylamino)ethyl]phenoxymethyl}furan-2-yl)methanamine. [5-(Aminomethyl)furan-3-yl]methyl diphosphate + gamma-Glutamyltyramine <=> (4-{4-[2-(gamma-L-Glutamylamino)ethyl]phenoxymethyl}furan-2-yl)methanamine + Diphosphate (R11040, EC 2.5.1.131). Catalysed by (4-(4-[2-(gamma-L-glutamylamino)ethyl]phenoxymethyl)furan-2-yl)methanamine synthase: Isop_3533.

Further reactions:
- Cobalt-dihydro-precorrin 6 => Cobalt-precorrin 7. Cobalt-dihydro-precorrin 6 + S-Adenosyl-L-methionine <=> Cobalt-precorrin 7 + S-Adenosyl-L-homocysteine + CO2 (R07774, EC 2.1.1.196). Catalysed by precorrin-6B C5,15-methyltransferase / cobalt-precorrin-6B C5,C15-methyltransferase: Isop_3631.
- Cobalt-precorrin 7 => Cobalt-precorrin 8. Cobalt-precorrin 7 + S-Adenosyl-L-methionine <=> Cobalt-precorrin 8 + S-Adenosyl-L-homocysteine (R07775, EC 2.1.1.289). Catalysed by precorrin-6B C5,15-methyltransferase / cobalt-precorrin-6B C5,C15-methyltransferase: Isop_3631.
- Cobyrinate => Cob(II)yrinate a,c diamide. Cobyrinate + 2 L-Glutamine + 2 ATP + 2 H2O <=> Cob(II)yrinate a,c diamide + 2 L-Glutamate + 2 ADP + 2 Orthophosphate (R05815, EC 6.3.5.11). Catalysed by cobyrinic acid a,c-diamide synthase: Isop_3350.
- (1R,6R)-6-Hydroxy-2-succinylcyclohexa-2,4-diene-1-carboxylate => 2-Succinylbenzoate. 2-Succinylbenzoate + H2O <=> (1R,6R)-6-Hydroxy-2-succinylcyclohexa-2,4-diene-1-carboxylate (R04031, EC 4.2.1.113). Catalysed by o-succinylbenzoate synthase: Isop_1294.
- Precorrin 6Y => Precorrin 8X. 2 S-Adenosyl-L-methionine + Precorrin 6Y <=> 2 S-Adenosyl-L-homocysteine + Precorrin 8X + CO2 (R05149, EC 2.1.1.132). Catalysed by precorrin-6B C5,15-methyltransferase / cobalt-precorrin-6B C5,C15-methyltransferase: Isop_3631.
- Hydrogenobyrinate => Hydrogenobyrinate a,c diamide. Hydrogenobyrinate + 2 L-Glutamine + 2 ATP + 2 H2O <=> Hydrogenobyrinate a,c diamide + 2 Orthophosphate + 2 L-Glutamate + 2 ADP (R05224, EC 6.3.5.9). Catalysed by cobyrinic acid a,c-diamide synthase: Isop_3350.
- Demethylmenaquinol => Menaquinol. Demethylmenaquinol + S-Adenosyl-L-methionine <=> Menaquinol + S-Adenosyl-L-homocysteine (R09736, EC 2.1.1.163). Catalysed by demethylmenaquinone methyltransferase / 2-methoxy-6-polyprenyl-1,4-benzoquinol methylase: Isop_0317.
- 4-Hydroxybenzoate + all-trans-Polyprenyl diphosphate => 4-Hydroxy-3-polyprenylbenzoate. all-trans-Polyprenyl diphosphate + 4-Hydroxybenzoate <=> 4-Hydroxy-3-polyprenylbenzoate + Diphosphate (R05000, EC 2.5.1.39). Catalysed by 4-hydroxybenzoate polyprenyltransferase: Isop_1508.
- 4-Hydroxy-3-polyprenylbenzoate => 2-Polyprenylphenol. 2-Polyprenylphenol + CO2 <=> 4-Hydroxy-3-polyprenylbenzoate (R04985, EC 4.1.1.98). Catalysed by 4-hydroxy-3-polyprenylbenzoate decarboxylase: Isop_1824; flavin prenyltransferase: Isop_1506.
- 2-Methoxy-6-all-trans-polyprenyl-1,4-benzoquinol => 5-Methoxy-2-methyl-3-(all-trans-polyprenyl)benzene-1,4-diol. S-Adenosyl-L-methionine + 2-Methoxy-6-all-trans-polyprenyl-1,4-benzoquinol <=> S-Adenosyl-L-homocysteine + 5-Methoxy-2-methyl-3-(all-trans-polyprenyl)benzene-1,4-diol (R09737, EC 2.1.1.201). Catalysed by demethylmenaquinone methyltransferase / 2-methoxy-6-polyprenyl-1,4-benzoquinol methylase: Isop_0317.
- Cob(II)yrinate a,c diamide => Adenosyl cobyrinate a,c diamide. 2 ATP + 2 Cob(II)yrinate a,c diamide + [Reduced NADPH---hemoprotein reductase] <=> 2 Triphosphate + 2 Adenosyl cobyrinate a,c diamide + [Oxidized NADPH---hemoprotein reductase] (R12184, EC 2.5.1.17). Catalysed by cob(I)alamin adenosyltransferase: Isop_0231.
- Dimethylbenzimidazole => N1-(5-Phospho-alpha-D-ribosyl)-5,6-dimethylbenzimidazole. Nicotinate D-ribonucleotide + Dimethylbenzimidazole <=> Nicotinate + N1-(5-Phospho-alpha-D-ribosyl)-5,6-dimethylbenzimidazole + H+ (R04148, EC 2.4.2.21). Catalysed by nicotinate-nucleotide--dimethylbenzimidazole phosphoribosyltransferase: Isop_2403.
- Adenosine-GDP-cobinamide + alpha-Ribazole => Cobamide coenzyme. Cobamide coenzyme + GMP <=> Adenosine-GDP-cobinamide + alpha-Ribazole (R05223, EC 2.7.8.26). Catalysed by adenosylcobinamide-GDP ribazoletransferase: Isop_2402.
- L-Tryptophan => L-Formylkynurenine. L-Tryptophan + Oxygen <=> L-Formylkynurenine (R00678, EC 1.13.11.11). Catalysed by tryptophan 2,3-dioxygenase: Isop_1065.
- D-Fructose 6-phosphate => D-Mannose 6-phosphate. D-Mannose 6-phosphate <=> D-Fructose 6-phosphate (R00772, EC 5.3.1.8). Catalysed by mannose-6-phosphate isomerase: Isop_3272.
- 6-(Hydroxymethyl)-7,8-dihydropterin => Dihydropteroate. 6-(Hydroxymethyl)-7,8-dihydropterin + 4-Aminobenzoate <=> Dihydropteroate + H2O (R03066, EC 2.5.1.15). Catalysed by dihydropteroate synthase: Isop_3561.
- 6-Hydroxymethyl-7,8-dihydropterin diphosphate => Dihydropteroate. 6-Hydroxymethyl-7,8-dihydropterin diphosphate + 4-Aminobenzoate <=> Diphosphate + Dihydropteroate (R03067, EC 2.5.1.15). Catalysed by dihydropteroate synthase: Isop_3561.
- Dihydropteroate => Dihydrofolate. ATP + Dihydropteroate + L-Glutamate <=> ADP + Orthophosphate + Dihydrofolate (R02237, EC 6.3.2.12, 6.3.2.17). Catalysed by dihydrofolate synthase / folylpolyglutamate synthase: Isop_2273.
- Dihydrofolate <=> Tetrahydrofolate. Tetrahydrofolate + NAD+ <=> Dihydrofolate + NADH + H+ (R00936, EC 1.5.1.3). Catalysed by dihydrofolate reductase: Isop_2583.
- Dihydrofolate <=> Tetrahydrofolate. Tetrahydrofolate + NADP+ <=> Dihydrofolate + NADPH + H+ (R00939, EC 1.5.1.3). Catalysed by dihydrofolate reductase: Isop_2583.
- UDP-glucose => UDP-glucuronate. UDP-glucose + H2O + 2 NAD+ <=> UDP-glucuronate + 2 NADH + 2 H+ (R00286, EC 1.1.1.22). Catalysed by UDPglucose 6-dehydrogenase: Isop_0060.
- L-Gulonate => L-Gulono-1,4-lactone. L-Gulono-1,4-lactone + H2O <=> L-Gulonate (R02933, EC 3.1.1.17). Catalysed by gluconolactonase: Isop_0676, Isop_2013.
- 3-Amino-2-oxopropyl phosphate => Pyridoxine phosphate. 3-Amino-2-oxopropyl phosphate + 1-Deoxy-D-xylulose 5-phosphate <=> Pyridoxine phosphate + Orthophosphate + 2 H2O (R05838, EC 2.6.99.2). Catalysed by pyridoxine 5-phosphate synthase: Isop_2767.
- Pyridoxine phosphate => Pyridoxal phosphate. Pyridoxine phosphate + Oxygen <=> Hydrogen peroxide + Pyridoxal phosphate (R00278, EC 1.4.3.5). Catalysed by pyridoxamine 5'-phosphate oxidase: Isop_0296, Isop_3253.
- (2R)-O-Phospho-3-sulfolactate => (2R)-3-Sulfolactate. (2R)-O-Phospho-3-sulfolactate + H2O <=> (2R)-3-Sulfolactate + Orthophosphate (R05789, EC 3.1.3.71). Catalysed by 2-phosphosulfolactate phosphatase: Isop_3258.
- 3-Aminopropanal => beta-Alanine. 3-Aminopropanal + NAD+ + H2O <=> beta-Alanine + NADH + H+ (R00904, EC 1.2.1.3). Catalysed by aldehyde dehydrogenase (NAD+): Isop_1288.
- 8-Amino-7-(carboxyamino)nonanoate => Dethiobiotin. 8-Amino-7-(carboxyamino)nonanoate + ATP <=> Dethiobiotin + ADP + Orthophosphate (R12934, EC 6.3.3.3). Catalysed by dethiobiotin synthetase: Isop_0874.
- 7,8-Dihydroneopterin 3'-triphosphate => 7,8-Dihydroneopterin. 7,8-Dihydroneopterin 3'-triphosphate + 3 H2O <=> 7,8-Dihydroneopterin + 3 Orthophosphate (R04620, EC 3.1.3.1). Catalysed by alkaline phosphatase D: Isop_3217.
- Chorismate => 4-Amino-4-deoxychorismate. Chorismate + L-Glutamine <=> 4-Amino-4-deoxychorismate + L-Glutamate (R01716, EC 2.6.1.85). Catalysed by para-aminobenzoate synthetase component I: Isop_2650.
- 4-Amino-4-deoxychorismate => 4-Aminobenzoate. 4-Amino-4-deoxychorismate <=> 4-Aminobenzoate + Pyruvate (R05553, EC 4.1.3.38). Catalysed by 4-amino-4-deoxychorismate lyase: Isop_2844.
- Heme => Heme O. Heme + H2O + trans,trans-Farnesyl diphosphate <=> Heme O + Diphosphate (R07411, EC 2.5.1.141). Catalysed by heme o synthase: Isop_0871.
- Heme O => Heme A. Heme O + H2O + 2 Acceptor <=> Heme A + 2 Reduced acceptor (R07412, EC 1.17.99.9). Catalysed by heme a synthase: Isop_0870.
- GTP => 7,8-Dihydroneopterin 3'-triphosphate. GTP + H2O <=> 7,8-Dihydroneopterin 3'-triphosphate + Formate (R00424, EC 3.5.4.16). Catalysed by GTP cyclohydrolase IA: Isop_3103.
- 7,8-Dihydroneopterin 3'-triphosphate => 6-Pyruvoyltetrahydropterin. 7,8-Dihydroneopterin 3'-triphosphate <=> 6-Pyruvoyltetrahydropterin + Triphosphate (R04286, EC 4.2.3.12). Catalysed by 6-pyruvoyltetrahydropterin/6-carboxytetrahydropterin synthase: Isop_2655, Isop_3456.
- 4-Methyl-5-(2-phosphooxyethyl)thiazole + 4-Amino-5-hydroxymethyl-2-methylpyrimidine diphosphate => Thiamin monophosphate. 4-Amino-5-hydroxymethyl-2-methylpyrimidine diphosphate + 4-Methyl-5-(2-phosphooxyethyl)thiazole <=> Diphosphate + Thiamin monophosphate (R03223, EC 2.5.1.3). Catalysed by thiamine-phosphate pyrophosphorylase: Isop_2901.
- NAD+ => NADP+. ATP + NAD+ <=> ADP + NADP+ (R00104, EC 2.7.1.23). Catalysed by NAD+ kinase: Isop_1783.
- Dihydrofolate <=> Folate. Dihydrofolate + NAD+ <=> Folate + NADH + H+ (R02235, EC 1.5.1.3). Catalysed by dihydrofolate reductase: Isop_2583.
- Folate => Tetrahydrofolate. Tetrahydrofolate + 2 NAD+ <=> Folate + 2 NADH + 2 H+ (R00937, EC 1.5.1.3). Catalysed by dihydrofolate reductase: Isop_2583.
- Tetrahydrofolate <=> THF-L-glutamate. ATP + Tetrahydrofolate + L-Glutamate <=> ADP + Orthophosphate + THF-L-glutamate (R00942, EC 6.3.2.17). Catalysed by dihydrofolate synthase / folylpolyglutamate synthase: Isop_2273.
- Folate => Tetrahydrofolate. Tetrahydrofolate + 2 NADP+ <=> Folate + 2 NADPH + 2 H+ (R00940, EC 1.5.1.3). Catalysed by dihydrofolate reductase: Isop_2583.
- Dihydrofolate <=> Folate. Dihydrofolate + NADP+ <=> Folate + NADPH + H+ (R02236, EC 1.5.1.3). Catalysed by dihydrofolate reductase: Isop_2583.
- UDP-glucuronate <=> UDP-D-galacturonate (R01385, EC 5.1.3.6). Catalysed by UDP-glucuronate 4-epimerase: Isop_2709.
- Thiamine => 5-(2-Hydroxyethyl)-4-methylthiazole + 4-Amino-5-hydroxymethyl-2-methylpyrimidine. Thiamine + H2O <=> 4-Amino-5-hydroxymethyl-2-methylpyrimidine + 5-(2-Hydroxyethyl)-4-methylthiazole + H+ (R02133, EC 3.5.99.2). Catalysed by thiaminase (transcriptional activator TenA): Isop_2016.
- 4-Amino-5-hydroxymethyl-2-methylpyrimidine => 4-Amino-2-methyl-5-(phosphooxymethyl)pyrimidine. ATP + 4-Amino-5-hydroxymethyl-2-methylpyrimidine <=> ADP + 4-Amino-2-methyl-5-(phosphooxymethyl)pyrimidine (R03471, EC 2.7.1.49). Catalysed by hydroxymethylpyrimidine/phosphomethylpyrimidine kinase: Isop_2027.
- Enzyme N6-(dihydrolipoyl)lysine <=> Enzyme N6-(lipoyl)lysine. Enzyme N6-(dihydrolipoyl)lysine + NAD+ <=> Enzyme N6-(lipoyl)lysine + NADH + H+ (R07618, EC 1.8.1.4). Catalysed by dihydrolipoyl dehydrogenase: Isop_0046, Isop_0310, Isop_2794.
- L-Methionine => S-Adenosyl-L-methionine. Orthophosphate + Diphosphate + S-Adenosyl-L-methionine <=> ATP + L-Methionine + H2O (R00177, EC 2.5.1.6). Catalysed by S-adenosylmethionine synthetase: Isop_0101.
- Nicotinamide => Nicotinate. Nicotinamide + H2O <=> Nicotinate + Ammonia (R01268, EC 3.5.1.19). Catalysed by nicotinamidase/pyrazinamidase: Isop_2250.
- Nicotinate => Nicotinate D-ribonucleotide. Nicotinate D-ribonucleotide + Diphosphate + ADP + Orthophosphate <=> Nicotinate + 5-Phospho-alpha-D-ribose 1-diphosphate + ATP + H2O + H+ (R01724, EC 6.3.4.21). Catalysed by nicotinate phosphoribosyltransferase: Isop_1413.
- Cob(I)alamin => Cobamide coenzyme. ATP + Cob(I)alamin <=> Triphosphate + Cobamide coenzyme (R01492, EC 2.5.1.17). Catalysed by cob(I)alamin adenosyltransferase: Isop_0231.
- Biopterin => Tetrahydrobiopterin. Tetrahydrobiopterin + 2 NADP+ <=> Biopterin + 2 NADPH + 2 H+ (R01812, EC 1.5.1.33). Catalysed by pteridine reductase: Isop_0230.
- L-Cysteine => [Enzyme]-S-sulfanylcysteine. [Enzyme]-cysteine + L-Cysteine <=> [Enzyme]-S-sulfanylcysteine + L-Alanine (R07460, EC 2.8.1.7). Catalysed by cysteine desulfurase: Isop_0815, Isop_2132.
- Octanoic acid => [Lipoyl-carrier protein E2]-N6-octanoyl-L-lysine. ATP + Octanoic acid + Lipoyl-carrier protein E2 <=> [Lipoyl-carrier protein E2]-N6-octanoyl-L-lysine + AMP + Diphosphate (R12429, EC 6.3.1.20). Catalysed by lipoate---protein ligase: Isop_3286.
- Biopterin => 7,8-Dihydrobiopterin. 7,8-Dihydrobiopterin + NADP+ <=> Biopterin + NADPH + H+ (R12644, EC 1.5.1.33). Catalysed by pteridine reductase: Isop_0230.
- 7,8-Dihydrobiopterin => Tetrahydrobiopterin. Tetrahydrobiopterin + NADP+ <=> 7,8-Dihydrobiopterin + NADPH + H+ (R11765, EC 1.5.1.3, 1.5.1.33). Catalysed by dihydrofolate reductase: Isop_2583; pteridine reductase: Isop_0230.
- THF-polyglutamate <=> THF-polyglutamate. ATP + THF-polyglutamate(n) + L-Glutamate <=> ADP + Orthophosphate + THF-polyglutamate(n+1) (R04241, EC 6.3.2.17). Catalysed by dihydrofolate synthase / folylpolyglutamate synthase: Isop_2273.

Other genes on the map:
- Isop_1622: 2-amino-4-hydroxy-6-hydroxymethyldihydropteridin epyrophosphokinase [K00950; EC 2.7.6.3]

Name of this pathway: Biosynthesis of cofactors - Isosphaera pallida
KEGG pathway ipa01240

Modules complete in this genome:
- Adenine ribonucleotide biosynthesis, IMP => ADP,ATP (M00049)
- Pyrimidine ribonucleotide biosynthesis, UMP => UDP/UTP,CDP/CTP (M00052)
- C1-unit interconversion, prokaryotes (M00140)
- NAD biosynthesis, aspartate => quinolinate => NAD (M00115)
- Glutathione biosynthesis, glutamate => glutathione (M00118)
- Coenzyme A biosynthesis, pantothenate => CoA (M00120)
- Biotin biosynthesis, pimeloyl-ACP/CoA => biotin (M00123)
- Siroheme biosynthesis, glutamyl-tRNA => siroheme (M00846)
- Lipoic acid biosynthesis, plants and bacteria, octanoyl-ACP => dihydrolipoyl-E2/H (M00881)
- Heme biosynthesis, bacteria, glutamyl-tRNA => coproporphyrin III => heme (M00926)
